One subsystem of 790 (emmaatlls/git_repository_emma), a genome-scale metabolic model of an organism or community that the file does not name: 3 reactions and 2 genes.
The model file names no subsystems; reactions are grouped by the subsystem or pathway that their identifiers have in BiGG, VMH, KEGG or MetaCyc, so a group may be only a fragment of its pathway.

- Acetyl-CoA + 23 H+ + 8 Malonyl CoA + 16 Nicotinamide adenine dinucleotide phosphate - reduced -> 8 CO2 + 9 Coenzyme A + 7 H2O + 16 Nicotinamide adenine dinucleotide phosphate + Octadecanoate (n-C18:0) in the cytosol. B-ketoacyl synthetase (octadecanoate) (EC 2.3.1.41), encoded by COMOFD_06116 and COMOFD_06117.
- Acetyl-CoA + 22 H+ + 8 Malonyl CoA + 15 Nicotinamide adenine dinucleotide phosphate - reduced -> 8 CO2 + 9 Coenzyme A + 7 H2O + 15 Nicotinamide adenine dinucleotide phosphate + Octadecenoate (n-C18:1) in the cytosol. B-ketoacyl synthetase (n-C18:1), encoded by COMOFD_06116 and COMOFD_06117.
- Acetyl-CoA + 19 H+ + 7 Malonyl CoA + 13 Nicotinamide adenine dinucleotide phosphate - reduced -> 7 CO2 + 8 Coenzyme A + 6 H2O + Hexadecenoate (n-C16:1) + 13 Nicotinamide adenine dinucleotide phosphate in the cytosol. B-ketoacyl synthetase (n-C16:1), encoded by COMOFD_06116 and COMOFD_06117.

Genes: COMOFD_06116, COMOFD_06117

Subsystem: Fatty acid synthesis